ModelinRefCondition_sucsal_c (bgoli/cbmpy-dev): Alternate Carbon Metabolism
Organism: an organism or community that the file does not name
19 reactions.
The model file names no subsystems; reactions are grouped by the subsystem or pathway that their identifiers have in BiGG, VMH, KEGG or MetaCyc, so a group may be only a fragment of its pathway.

1. UDPglucose--hexose-1-phosphate uridylyltransferase, EC 2.7.7.12
   alpha-D-Galactose 1-phosphate + UDPglucose <=> UDPgalactose + D-Glucose 1-phosphate  (cytosol)

2. phosphoglucomutase, EC 5.4.2.2, 5.4.2.5, 5.4.2.8
   D-Glucose 1-phosphate <=> D-Glucose 6-phosphate  (cytosol)

3. UDPglucose 4-epimerase, EC 5.1.3.2
   UDPglucose <=> UDPgalactose  (cytosol)

4. lacaldehyde reductase (S-propane-1,2-diol forming), EC 1.1.1.77
   H+ + NADH + L-Lactaldehyde <=> NAD+ + (S)-Propane-1,2-diol  (cytosol)

5. D-fructokinase // D-fructose(D-mannose)kinase // fructokinase // fructokinase (phosphorylating), EC 2.7.1.1, 2.7.1.4
   ATP + D-Fructose => ADP + H+ + D-Fructose 6-phosphate  (cytosol)

6. mannose-6-phosphate isomerase, EC 5.3.1.8
   D-Mannose 6-phosphate <=> D-Fructose 6-phosphate  (cytosol)

7. phosphopentomutase, EC 5.4.2, 5.4.2.2, 5.4.2.7
   alpha-D-Ribose 1-phosphate <=> alpha-D-Ribose 5-phosphate  (cytosol)

8. Phosphoglycolate phosphatase, EC 3.1.3.18
   H2O + 2-Phosphoglycolate => Phosphate + Glycolate  (cytosol)

9. phosphomannomutase, EC 5.4.2.8
   D-Mannose 1-phosphate <=> D-Mannose 6-phosphate  (cytosol)

10. Deoxyribokinase, EC 2.7.1.15
   ATP + Deoxyribose => ADP + H+ + 2-Deoxy-D-ribose 5-phosphate  (cytosol)

11. deoxyribose-phosphate aldolase, EC 4.1.2.4
   2-Deoxy-D-ribose 5-phosphate => Acetaldehyde + Glyceraldehyde 3-phosphate  (cytosol)

12. alcohol dehydrogenase (glycerol), EC 1.1.1.21, 1.1.1.72
   H+ + NADH + D-Glyceraldehyde <=> NAD+ + Glycerol  (cytosol)

13. Glycerol dehydrogenase, EC 1.1.1.6
   NAD+ + Glycerol => H+ + NADH + Dihydroxyacetone  (cytosol)

14. glycerol kinase, EC 2.7.1.30
   ATP + Glycerol => ADP + H+ + Glycerol 3-phosphate  (cytosol)

15. glycerol-3-phosphate dehydrogenase (NAD), EC 1.1.1.94
   NAD+ + Glycerol 3-phosphate <=> H+ + NADH + Dihydroxyacetone phosphate  (cytosol)

16. Phosphofructokinase (2), EC 2.7.1.11, 2.7.1.144, 2.7.1.56
   ATP + D-Tagatose 6-phosphate => ADP + H+ + D-Tagatose 1,6-biphosphate  (cytosol)

17. Cytidine hydrolase, EC 3.2.2.3, 3.2.2.8
   H2O + Cytidine => Cytosine + D-Ribose  (cytosol)

18. ribokinase, EC 2.7.1.15
   ATP + D-Ribose => ADP + H+ + alpha-D-Ribose 5-phosphate  (cytosol)

19. tartronate semialdehyde reductase, EC 1.1.1, 1.1.1.60
   H+ + NADH + 2-Hydroxy-3-oxopropanoate <=> NAD+ + (R)-Glycerate  (cytosol)